Acaryochloris_sp__CCMEE_5410_SEED_model (sandialabs/RetSynth): Valine, leucine and isoleucine biosynthesis
Organism: Acaryochloris sp. CCMEE 5410
10 reactions and 7 genes.
The model file names no subsystems; reactions are grouped by the subsystem or pathway that their identifiers have in BiGG, VMH, KEGG or MetaCyc, so a group may be only a fragment of its pathway.

- 2,3-Dihydroxy-3-methylvalerate -> 3MOP + H2O in the cytosol_0. 2 3 Dihydroxy 3 methylpentanoate hydro lyase (EC 4.2.1.9), encoded by kb|g.735.peg.6533.
- NAD + 3-Isopropylmalate <-> 2-isopropyl-3-oxosuccinate + H+ + NADH in the cytosol_0. 3-Isopropylmalate:NAD+ oxidoreductase (EC 1.1.1.85), encoded by kb|g.735.peg.2051.
- 2-isopropyl-3-oxosuccinate + H+ -> CO2 + 4MOP in the cytosol_0. 2-Oxo-4-methyl-3-carboxypentanoate decarboxylation, encoded by unknown gene.
- NADP + 2,3-Dihydroxy-3-methylvalerate <-> H+ + (R)-3-Hydroxy-3-methyl-2-oxopentanoate + NADPH in the cytosol_0. 2 3 Dihydroxy 3 methylpentanoate NADP oxidoreductase (EC 1.1.1.86), encoded by kb|g.735.peg.4575.
- 2-Aceto-2-hydroxybutanoate <-> (R)-3-Hydroxy-3-methyl-2-oxopentanoate in the cytosol_0. (S)-2-Aceto-2-hydroxybutanoate:NADP+ oxidoreductase (isomerizing) (EC 5.4.99.3), encoded by kb|g.735.peg.4575.
- Pyruvate + L-Valine <-> 3-Methyl-2-oxobutanoate + L-Alanine in the cytosol_0. L-Valine:pyruvate aminotransferase (EC 2.6.1.66), encoded by kb|g.735.peg.2040.
- 3-Methyl-2-oxobutanoate + H2O + Acetyl-CoA -> H+ + 2-Isopropylmalate + CoA in the cytosol_0. 3-Carboxy-3-hydroxy-4-methylpentanoate 3-methyl-2-oxobutanoate-lyase (EC 4.1.3.12), encoded by kb|g.735.peg.1381.
- 2-Isopropylmalate <-> 2-Isopropylmaleate + H2O in the cytosol_0. 2-Isopropylmalate hydro-lyase (EC 4.2.1.33), encoded by kb|g.735.peg.2422 or kb|g.735.peg.1076.
- 3-Isopropylmalate <-> 2-Isopropylmaleate + H2O in the cytosol_0. 3-Isopropylmalate hydro-lyase (EC 4.2.1.33), encoded by kb|g.735.peg.1076 and kb|g.735.peg.2422.
- NADP + 2,3-Dihydroxy-isovalerate <-> H+ + 2-Oxo-3-hydroxyisovalerate + NADPH in the cytosol_0. 2 3 Dihydroxy 3 methylbutanoate NADP oxidoreductase (EC 1.1.1.86), encoded by kb|g.735.peg.4575.